Nucleotide excision repair - Sulfobacillus acidophilus DSM 10332
KEGG pathway sap03420
Organism: Sulfobacillus acidophilus DSM 10332 (Prokaryotes > Bacteria > Clostridia > Sulfobacillus)
Genes are placed on KEGG's reference pathway by orthology. The organism may not use every step.
Class: Genetic Information Processing > Replication and repair

Genes
Sulac_0177: transcription-repair coupling factor [K03723; EC 5.6.2.4]
Sulac_2796: Excinuclease ABC subunit
Sulac_2797: Excinuclease ABC subunit
Sulac_2795: Excinuclease ABC subunit
